# Cardiolipin Biosynthesis CL(14:1(9Z)/15:0/16:0/27:1(11Z)) (PW010774)

Organism: Saccharomyces cerevisiae S288C
Source: YMDB

## Proteins
Probable 1-acyl-sn-glycerol-3-phosphate acyltransferase (SLC1, YDL052C, P33333); Glycerol-3-phosphate O-acyltransferase 1 (GPT1, YBL011W, P32784); Glycerol-3-phosphate O-acyltransferase 2 (GPT2, YKR067W, P36148); Lysophospholipid acyltransferase (ALE1, YOR175C, Q08548); CDP-diacylglycerol--glycerol-3-phosphate 3-phosphatidyltransferase (PGS1, YCL004W, P25578); Phosphatidate cytidylyltransferase (CDS1, YBR029C, P38221); Cardiolipin synthase (CRD1, YDL142C, Q07560); Lipase 5 (TGL5, YOR081C, Q12043); Lipase 4 (TGL4, YKR089C, P36165); Phosphatidylglycerophosphatase GEP4, mitochondrial (GEP4, YHR100C, P38812); Taz1p (N1NWI7); Cld1p (N1P9W4); Mitochondrial distribution and morphology protein 35 (MDM35, YKL053C-A, O60200); Mitochondrial distribution and morphology protein 10 (MDM10, YAL010C, P18409); Maintenance of mitochondrial morphology protein 1 (MMM1, YLL006W, P41800); Mitochondrial distribution and morphology protein 34 (MDM34, YGL219C, P53083); Phosphatidate cytidylyltransferase, mitochondrial (TAM41, YGR046W, P53230); Protein UPS1, mitochondrial (UPS1, YLR193C, Q05776); Lysophosphatidic acid:oleoyl-CoA acyltransferase 1 (LOA1, YPR139C, Q06508); Mitochondrial distribution and morphology protein 12 (MDM12, YOL009C, Q92328)

## Metabolites
Coenzyme A; Glycerol 3-phosphate; Pyrophosphate; LPA(16:0/0:0); Cytidine triphosphate; Palmityl-CoA; Dihydroxyacetone phosphate; Cytidine monophosphate; NADPH; NADP; hexadec-2-enoyl-CoA; palmitoyl-CoA; hydron; water; phosphate; PA(16:0/16:1(9Z)); CL(14:1(9Z)/15:0/16:0/27:1(11Z)); 1-MLCL(0:0/14:1(9Z)/15:0/16:0); 2-MLCL(14:1(9Z)/15:0/16:0/0:0); CDP-DG(14:1(9Z)/15:0); CDP-DG(16:0/27:1(11Z)); PA(14:1(9Z)/15:0); PGP(16:0/16:0); PG(16:0/16:0); Glycerone phosphate

## Reactions of these enzymes among the pathway's metabolites
1. PA(14:1(9Z)/15:0) + Hydrogen Ion + Cytidine triphosphate => Pyrophosphate + CDP-DG(14:1(9Z)/15:0); enzyme: Phosphatidate cytidylyltransferase (CDS1), Phosphatidate cytidylyltransferase, mitochondrial (TAM41)
2. CDP-DG(14:1(9Z)/15:0) + Glycerol 3-phosphate => PGP(16:0/16:0) + Hydrogen Ion + Cytidine monophosphate; enzyme: CDP-diacylglycerol--glycerol-3-phosphate 3-phosphatidyltransferase (PGS1)
3. PGP(16:0/16:0) + water => phosphate + PG(16:0/16:0); enzyme: Phosphatidylglycerophosphatase GEP4, mitochondrial (GEP4)
4. PG(16:0/16:0) + CDP-DG(16:0/27:1(11Z)) => Cytidine monophosphate + Hydrogen Ion + CL(14:1(9Z)/15:0/16:0/27:1(11Z)); enzyme: Cardiolipin synthase (CRD1)
5. CL(14:1(9Z)/15:0/16:0/27:1(11Z)) => 1-MLCL(0:0/14:1(9Z)/15:0/16:0); enzyme: Cld1p (N1P9W4)
6. 2-MLCL(14:1(9Z)/15:0/16:0/0:0) => CL(14:1(9Z)/15:0/16:0/27:1(11Z)); enzyme: Taz1p (N1NWI7)